A KEGG organism pathway
Organism: Pseudomonas sp. SGAir0191
Projected from a reference pathway through KEGG orthologs, so not all of it need apply to this organism.
Only part of this genome's gene assignments is listed here.

Reaction sequence 1 (genes listed for only part of it):
1) beta-D-Glucose 6-phosphate <=> D-Glucono-1,5-lactone 6-phosphate. Reaction R02736 or R10907.
2) D-Glucono-1,5-lactone 6-phosphate <=> 6-Phospho-D-gluconate. Reaction R02035.
3) 6-Phospho-D-gluconate <=> D-Ribulose 5-phosphate. 6-Phospho-D-gluconate + NADP+ <=> D-Ribulose 5-phosphate + CO2 + NADPH + H+ (R01528, EC 1.1.1.44). Catalysed by 6-phosphogluconate dehydrogenase: gnd (CWR53_13980). Alternatively: 6-Phospho-D-gluconate + NAD+ <=> D-Ribulose 5-phosphate + CO2 + NADH + H+ (R10221, EC 1.1.1.343). Catalysed by 6-phosphogluconate dehydrogenase: gnd.

Further reactions:
* Succinate <=> Succinyl-CoA. ATP + Succinate + CoA <=> ADP + Orthophosphate + Succinyl-CoA (R00405, EC 6.2.1.5). Catalysed by succinyl-CoA synthetase alpha subunit: sucD (CWR53_14540); succinyl-CoA synthetase beta subunit: sucC (CWR53_14545).
* Sulfate <=> Adenylyl sulfate. ATP + Sulfate <=> Diphosphate + Adenylyl sulfate (R00529, EC 2.7.7.4). Catalysed by sulfate adenylyltransferase subunit 2: cysD (CWR53_04510).
* Glycolaldehyde <=> Glycolate. Glycolaldehyde + NAD+ + H2O <=> Glycolate + NADH + H+ (R01333, EC 1.2.1.21). Catalysed by lactaldehyde dehydrogenase / glycolaldehyde dehydrogenase: aldA (CWR53_10370).
* Glycolate <=> Glyoxylate. Glycolate + Oxygen <=> Glyoxylate + Hydrogen peroxide (R00475, EC 1.1.3.15). Catalysed by glycolate dehydrogenase FAD-linked subunit: glcD (CWR53_11905).
* Glycolate <=> Glyoxylate. Glycolate + Acceptor <=> Glyoxylate + Reduced acceptor (R00476, EC 1.1.99.14). Catalysed by glycolate dehydrogenase FAD-linked subunit: glcD.
* Fumarate + Acetoacetate <=> 4-Fumarylacetoacetate. Acetoacetate + Fumarate <=> 4-Fumarylacetoacetate + H2O (R01364, EC 3.7.1.2). Catalysed by fumarylacetoacetase: fahA (CWR53_04195).
* Pyruvate <=> Phosphoenolpyruvate. ATP + Pyruvate <=> ADP + Phosphoenolpyruvate (R00200, EC 2.7.1.40). Catalysed by pyruvate kinase: pyk (CWR53_04945), pyk (CWR53_15135).
* Pyruvate <=> Acetyl-CoA. Pyruvate + CoA + NAD+ <=> Acetyl-CoA + CO2 + NADH + H+ (R00209, EC 1.2.1.104). Catalysed by dihydrolipoyl dehydrogenase: lpdA (CWR53_14550), lpdA (CWR53_15600).
* 2-Oxoglutarate <=> Succinyl-CoA. 2-Oxoglutarate + CoA + NAD+ <=> Succinyl-CoA + CO2 + NADH + H+ (R08549, EC 1.2.1.105). Catalysed by dihydrolipoyl dehydrogenase: lpdA.
* 4-Maleylacetoacetate <=> 4-Fumarylacetoacetate (R03181, EC 5.2.1.2). Catalysed by maleylacetoacetate isomerase: maiA (CWR53_04200).
* 4-Hydroxybenzoate <=> 4-Hydroxybenzoyl-CoA. 4-Hydroxybenzoyl-CoA + H2O <=> 4-Hydroxybenzoate + CoA (R01301, EC 3.1.2.23). Catalysed by 4-hydroxybenzoyl-CoA thioesterase: ybgC (CWR53_05990).
* Formaldehyde <=> Formate. Formaldehyde + NAD+ + H2O <=> Formate + NADH + H+ (R00604, EC 1.2.1.46). Catalysed by glutathione-independent formaldehyde dehydrogenase: fdhA (CWR53_20820).
* D-Gluconic acid <=> 6-Phospho-D-gluconate. ATP + D-Gluconic acid <=> ADP + 6-Phospho-D-gluconate (R01737, EC 2.7.1.12). Catalysed by gluconokinase: CWR53_09970.
* Urea <=> HCO3- + Ammonia. Urea + 2 H2O <=> HCO3- + 2 Ammonia (R13420, EC 3.5.1.5). Catalysed by urease subunit alpha: ureC (CWR53_09615).
* O-Phospho-L-serine <=> L-Serine. O-Phospho-L-serine + H2O <=> L-Serine + Orthophosphate (R00582, EC 3.1.3.3). Catalysed by phosphoserine phosphatase: serB (CWR53_02110).
* (S)-Lactaldehyde <=> (S)-Lactate. (S)-Lactaldehyde + NAD+ + H2O <=> (S)-Lactate + NADH + H+ (R01446, EC 1.2.1.22). Catalysed by lactaldehyde dehydrogenase / glycolaldehyde dehydrogenase: aldA.
* LL-2,6-Diaminoheptanedioate <=> meso-2,6-Diaminoheptanedioate (R02735, EC 5.1.1.7). Catalysed by diaminopimelate epimerase: dapF (CWR53_21865).
* 2,3,4,5-Tetrahydrodipicolinate <=> (2S,4S)-4-Hydroxy-2,3,4,5-tetrahydrodipicolinate. 2,3,4,5-Tetrahydrodipicolinate + NAD+ + H2O <=> (2S,4S)-4-Hydroxy-2,3,4,5-tetrahydrodipicolinate + NADH + H+ (R04198, EC 1.17.1.8). Catalysed by 4-hydroxy-tetrahydrodipicolinate reductase: dapB (CWR53_03665).
* 2,3,4,5-Tetrahydrodipicolinate <=> (2S,4S)-4-Hydroxy-2,3,4,5-tetrahydrodipicolinate. 2,3,4,5-Tetrahydrodipicolinate + NADP+ + H2O <=> (2S,4S)-4-Hydroxy-2,3,4,5-tetrahydrodipicolinate + NADPH + H+ (R04199, EC 1.17.1.8). Catalysed by 4-hydroxy-tetrahydrodipicolinate reductase: dapB.
* 2,3,4,5-Tetrahydrodipicolinate <=> N-Succinyl-2-L-amino-6-oxoheptanedioate. Succinyl-CoA + 2,3,4,5-Tetrahydrodipicolinate + H2O <=> CoA + N-Succinyl-2-L-amino-6-oxoheptanedioate (R04365, EC 2.3.1.117). Catalysed by 2,3,4,5-tetrahydropyridine-2,6-dicarboxylate N-succinyltransferase: dapD (CWR53_17095).

Other genes on the map:
* prpB (CWR53_08465): methylisocitrate lyase [K03417; EC 4.1.3.30]
* fdx (CWR53_18255): ferredoxin, 2Fe-2S [K04755]

This pathway is Microbial metabolism in diverse environments - Pseudomonas sp. SGAir0191.
KEGG pathway pssg01120
Class: Pathway map
